Cardiolipin Biosynthesis CL(i-14:0/i-16:0/18:2(9Z,11Z)/i-16:0) (SMP0062965, PW063924)

Organism: Homo sapiens
Category: Disease

Description:
Cardiolipin (CL) is an important component of the inner mitochondrial membrane where it constitutes about 20% of the total lipid composition. It is essential for the optimal function of numerous enzymes that are involved in mitochondrial energy metabolism. (Wikipedia) Cardiolipin biosynthesis occurs mainly in the mitochondria, but there also exists an alternative synthesis route for CDP-diacylglycerol that takes place in the endoplasmic reticulum. This second route may supplement this pathway. All membrane-localized enzymes are coloured dark green in the image. First, dihydroxyacetone phosphate (or glycerone phosphate) from glycolysis is used by the cytosolic enzyme glycerol-3-phosphate dehydrogenase [NAD(+)] to synthesize sn-glycerol 3-phosphate. Second, the mitochondrial outer membrane enzyme glycerol-3-phosphate acyltransferase esterifies an acyl-group to the sn-1 position of sn-glycerol 3-phosphate to form 1-acyl-sn-glycerol 3-phosphate (lysophosphatidic acid or LPA). Third, the enzyme 1-acyl-sn-glycerol-3-phosphate acyltransferase converts LPA into phosphatidic acid (PA or 1,2-diacyl-sn-glycerol 3-phosphate) by esterifying an acyl-group to the sn-2 position of the glycerol backbone. PA is then transferred to the inner mitochondrial membrane to continue cardiolipin synthesis. Fourth, magnesium-dependent phosphatidate cytidylyltransferase catalyzes the conversion of PA into CDP-diacylglycerol. Fifth, CDP-diacylglycerol--glycerol-3-phosphate 3-phosphatidyltransferase synthesizes phosphatidylglycerophosphate (PGP). Sixth, phosphatidylglycerophosphatase and protein-tyrosine phosphatase dephosphorylates PGP to form phosphatidylglycerol (PG). Last, cardiolipin synthase catalyzes the synthesis of cardiolipin by transferring a phosphatidyl group from a second CDP-diacylglycerol to PG. It requires a divalent metal cation cofactor. Newly synthesized cardiolipins undergo remodeling, a process carried out by the enzyme tafazzin. A mutated tafazzin gene disrupts this post-synthetic remodeling and causes Barth syndrome (BTHS), an X-linked human disease (PMID: 16973164). BTHS patients seem to lack acyl specificity and consequently, many potential cardiolipin species can exist (PMID: 16226238).

Proteins:
Phosphatidate cytidylyltransferase 2 (CDS2, O95674); Cardiolipin synthase (CRLS1, Q9UJA2); CDP-diacylglycerol--glycerol-3-phosphate 3-phosphatidyltransferase, mitochondrial (PGS1, Q32NB8); Glycerol-3-phosphate acyltransferase 1, mitochondrial (GPAM, Q9HCL2); Glycerol-3-phosphate dehydrogenase [NAD(+)], cytoplasmic (GPD1, P21695); Phosphatidylglycerophosphatase and protein-tyrosine phosphatase 1 (PTPMT1, Q8WUK0); 1-acyl-sn-glycerol-3-phosphate acyltransferase epsilon (AGPAT5, Q9NUQ2)

Metabolites:
CDP-DG(18:2(9Z,11Z)/i-16:0); CDP-DG(i-14:0/i-16:0); CL(i-14:0/i-16:0/18:2(9Z,11Z)/i-16:0); Coenzyme A; Cytidine monophosphate; Cytidine triphosphate; Dihydroxyacetone phosphate; Glycerol 3-phosphate; Hydrogen Ion; Isohexadecanoyl-CoA; Isotetradecanoyl-CoA; LPA(i-14:0/0:0); NAD; NADH; PA(i-14:0/i-16:0); PG(i-14:0/i-16:0); PGP(i-14:0/i-16:0); Phosphate; Pyrophosphate; Water

Reactions:
1. NADH + Dihydroxyacetone phosphate + Hydrogen Ion => NAD + Glycerol 3-phosphate; catalyst: Glycerol-3-phosphate dehydrogenase [NAD(+)], cytoplasmic (GPD1)
2. Isotetradecanoyl-CoA + Glycerol 3-phosphate => Coenzyme A + LPA(i-14:0/0:0); catalyst: Glycerol-3-phosphate acyltransferase 1, mitochondrial (GPAM)
3. LPA(i-14:0/0:0) + Isohexadecanoyl-CoA => Coenzyme A + PA(i-14:0/i-16:0); catalyst: 1-acyl-sn-glycerol-3-phosphate acyltransferase epsilon (AGPAT5)
4. Cytidine triphosphate + PA(i-14:0/i-16:0) => CDP-DG(i-14:0/i-16:0) + Pyrophosphate; catalyst: Phosphatidate cytidylyltransferase 2 (CDS2); EC 2.7.7.41
5. CDP-DG(i-14:0/i-16:0) + Glycerol 3-phosphate => Cytidine monophosphate + PGP(i-14:0/i-16:0); catalyst: CDP-diacylglycerol--glycerol-3-phosphate 3-phosphatidyltransferase, mitochondrial (PGS1); EC 2.7.8.5
6. Water + PGP(i-14:0/i-16:0) => PG(i-14:0/i-16:0) + Phosphate; catalyst: Phosphatidylglycerophosphatase and protein-tyrosine phosphatase 1 (PTPMT1)
7. PG(i-14:0/i-16:0) + CDP-DG(18:2(9Z,11Z)/i-16:0) => Cytidine monophosphate + CL(i-14:0/i-16:0/18:2(9Z,11Z)/i-16:0); catalyst: Cardiolipin synthase (CRLS1)

Linked pathways:
Glycolysis via Dihydroxyacetone phosphate

References:
PMID 16678169, PMID 21173190, PMID 22409430, PMID 18238778, PMID 16460752, PMID 24549054, PMID 7772607, PMID 14702039, PMID 17974005